One subsystem of AGORA2 Streptococcus agalactiae CCUG 37430, a genome-scale metabolic model of Streptococcus agalactiae CCUG 37430, version 2.01: 10 reactions and 15 genes.

1. D-Glyceraldehyde 3-phosphate phosphatase
   L-arginine + Glyceraldehyde 3-phosphate <=> H+ + L-N2-(2-Carboxyethyl)arginine + phosphate  (cytosol)
   Genes: WP_001226242.1 or murA or SAG0058_RS113375 or SAG0058_RS113490

2. Carboxylic Acid Dissociation, EC 4.2.1.1
   CO2 + H2O <=> H+ + Bicarbonate  (cytosol)
   Genes: SAG0058_RS112220 or (WP_000214742.1 or QOR44_RS02155)

3. Peptidylproline Cis-Trans-Isomerase, EC 5.2.1.8
   Peptidylproline-(Omega=0) <=> Peptidylproline-(Omega=180)  (cytosol)
   Genes: WP_000933071.1

4. S-Adenosyl-L-Methionine:tRNA Guanine N7-Methyltransferase;, EC 2.1.1.33
   tRNA-Containing-N7-Methylguanine + S-Adenosyl-L-homocysteine + H+ <=> tRNA-Guanine + S-Adenosyl-L-methionine  (cytosol)
   Genes: WP_001049190.1 or WP_000670052.1

5. alcohol:NAD+ oxidoreductase
   2-Hydroxymethylnaphthalene + NAD+ <=> 2-Naphthaldehyde + H+ + NADH  (cytosol)
   Genes: SAG0058_RS120630 or QOR44_RS07990 or SAG0058_RS118760 or SAG0058_RS118755

6. alcohol:NAD+ oxidoreductase
   1-Hydroxymethylnaphthalene + NAD+ <=> 1-Naphthaldehyde + H+ + NADH  (cytosol)
   Genes: SAG0058_RS118760 or SAG0058_RS118755 or SAG0058_RS120630 or QOR44_RS07990

7. primary_alcohol:NAD+ oxidoreductase
   Primary alcohol + NAD+ <=> Aldehyde + H+ + NADH  (cytosol)
   Genes: QOR44_RS07990 or SAG0058_RS120630 or SAG0058_RS118760 or SAG0058_RS118755

8. Secondary_alcohol:NAD+ oxidoreductase
   Secondary alcohol + NAD+ <=> H+ + Ketone + NADH  (cytosol)
   Genes: QOR44_RS07990 or SAG0058_RS120630 or SAG0058_RS118755 or SAG0058_RS118760

9. CTP:D-Tagatose 6-Phosphate 1-Phosphotransferase
   D-tagatofuranose 6-phosphate(2-) + CTP <=> D-tagatofuranose 1,6-bisphosphate(4-) + CDP + H+  (cytosol)
   Genes: SAG0058_RS116440

10. ITP:D-Tagatose 6-Phosphate 1-Phosphotransferase
   D-tagatofuranose 6-phosphate(2-) + ITP(3-) <=> D-tagatofuranose 1,6-bisphosphate(4-) + H+ + IDP(3-)  (cytosol)
   Genes: SAG0058_RS116440

Genes: WP_001226242.1, murA, SAG0058_RS113375, SAG0058_RS113490, SAG0058_RS112220, WP_000214742.1, QOR44_RS02155, WP_000933071.1, WP_001049190.1, WP_000670052.1, SAG0058_RS120630, QOR44_RS07990, SAG0058_RS118760, SAG0058_RS118755, SAG0058_RS116440

Subsystem: Miscellaneous